Vitamin E metabolism in Homo sapiens
Subsystem of mitomodels (opencobra/cobratoolbox), a genome-scale metabolic model of Homo sapiens. It holds 20 reactions and 29 genes.

- Water + Oxygen + 3 Proton + Nicotinamide Adenine Dinucleotide + Coenzyme A + Adenosine Triphosphate + 13'-Carboxy-Alpha-Tocotrienol → Nicotinamide Adenine Dinucleotide - Reduced + Propanoyl Coenzyme A + Adenosine Monophosphate + Diphosphate + Hydrogen Peroxide + 11-Carboxy-Alpha-Tocotrienol in the mitochondrion. 3-Hydroxyacyl Coenzyme A Dehydrogenase (EC 1.1.1.35, 1.3.3.6, 2.3.1.154, 2.3.1.16, 3.1.2.2, 4.2.1.17, 5.1.99.4, 6.2.1.-), encoded by ACAA1 or HSD17B10 or HADHA or ACOX3 or ACOT7 or ACOT8 or ACOT2 or ECHS1 or SLC27A1 or HSD17B4 or BAAT or HADHB or HADH or SLC27A2 or SLC27A3 or AASDH or ACOX1 or ACSF2 or SLC27A4 or ACAA2 or ACSF3 or ACOT4 or ACOT1 or AMACR or LOC344967.
- Water + Oxygen + Proton + Nicotinamide Adenine Dinucleotide + Coenzyme A + Adenosine Triphosphate + 11-Carboxy-Alpha-Tocotrienol → Nicotinamide Adenine Dinucleotide - Reduced + Acetyl Coenzyme A + Adenosine Monophosphate + Diphosphate + Hydrogen Peroxide + 9-Carboxy-Alpha-Tocotrienol in the mitochondrion. 3-Hydroxyacyl Coenzyme A Dehydrogenase (EC 1.1.1.35, 1.3.1.34, 1.3.3.6, 2.3.1.16, 3.1.2.2, 3.1.2.27, 4.2.1.17, 5.1.99.4, 5.3.3.8, 6.2.1.-), encoded by ACAA1 or HSD17B10 or HADHA or ACOX3 or ACOT7 or ACOT8 or DECR1 or ACOT2 or ECHS1 or SLC27A1 or HSD17B4 or BAAT or HADHB or HADH or SLC27A2 or SLC27A3 or AASDH or ACOX1 or ACSF2 or SLC27A4 or ACAA2 or ECI1 or ACSF3 or ACOT4 or ACOT1 or ECI2 or AMACR or DECR2 or LOC344967. PMID 10671535, 12467702.
- Water + Oxygen + 3 Proton + Nicotinamide Adenine Dinucleotide + Coenzyme A + Adenosine Triphosphate + 9-Carboxy-Alpha-Tocotrienol → Nicotinamide Adenine Dinucleotide - Reduced + Propanoyl Coenzyme A + Adenosine Monophosphate + Diphosphate + Hydrogen Peroxide + 7-Carboxy-Alpha-Tocotrienol in the mitochondrion. HMR_6434, no gene assigned.
- Water + Oxygen + 3 Proton + Nicotinamide Adenine Dinucleotide + Coenzyme A + Adenosine Triphosphate + 7-Carboxy-Alpha-Tocotrienol → Nicotinamide Adenine Dinucleotide - Reduced + Acetyl Coenzyme A + Adenosine Monophosphate + Diphosphate + Hydrogen Peroxide + 5-Carboxy-Alpha-Chromanol in the mitochondrion. 3-Hydroxyacyl Coenzyme A Dehydrogenase (EC 1.1.1.35, 1.3.1.34, 1.3.3.6, 2.3.1.16, 3.1.2.2, 3.1.2.27, 4.2.1.17, 5.1.99.4, 5.3.3.8, 6.2.1.-), encoded by ACAA1 or HSD17B10 or HADHA or ACOX3 or ACOT7 or ACOT8 or DECR1 or ACOT2 or ECHS1 or SLC27A1 or HSD17B4 or BAAT or HADHB or HADH or SLC27A2 or SLC27A3 or AASDH or ACOX1 or ACSF2 or SLC27A4 or ACAA2 or ECI1 or ACSF3 or ACOT4 or ACOT1 or ECI2 or AMACR or DECR2 or LOC344967.
- Water + Oxygen + Proton + Nicotinamide Adenine Dinucleotide + Coenzyme A + Adenosine Triphosphate + 5-Carboxy-Alpha-Chromanol → Nicotinamide Adenine Dinucleotide - Reduced + Propanoyl Coenzyme A + Adenosine Monophosphate + Diphosphate + Hydrogen Peroxide + 3'-Carboxy-Alpha-Chromanol in the mitochondrion. 3-Hydroxyacyl Coenzyme A Dehydrogenase (EC 1.1.1.35, 1.3.3.6, 2.3.1.154, 2.3.1.16, 3.1.2.2, 4.2.1.17, 5.1.99.4, 6.2.1.-), encoded by ACAA1 or HSD17B10 or HADHA or ACOX3 or ACOT7 or ACOT8 or ACOT2 or ECHS1 or SLC27A1 or HSD17B4 or BAAT or HADHB or HADH or SLC27A2 or SLC27A3 or AASDH or ACOX1 or ACSF2 or SLC27A4 or ACAA2 or ACSF3 or ACOT4 or ACOT1 or AMACR or LOC344967.
- Water + Oxygen + 3 Proton + Nicotinamide Adenine Dinucleotide + Coenzyme A + Adenosine Triphosphate + 13'-Carboxy-Gama-Tocotrienol → Nicotinamide Adenine Dinucleotide - Reduced + Propanoyl Coenzyme A + Adenosine Monophosphate + Diphosphate + Hydrogen Peroxide + 11-Carboxy-Gamma-Tocotrienol in the mitochondrion. HMR_6447 (EC 2.6.1.13), no gene assigned. PMID 11465067, 3816496, 6819292.
- Water + Oxygen + Proton + Nicotinamide Adenine Dinucleotide + Coenzyme A + Adenosine Triphosphate + 11-Carboxy-Gamma-Tocotrienol → Nicotinamide Adenine Dinucleotide - Reduced + Acetyl Coenzyme A + Adenosine Monophosphate + Diphosphate + Hydrogen Peroxide + 9-Carboxy-Gamma-Tocotrienol in the mitochondrion. 3-Hydroxyacyl Coenzyme A Dehydrogenase (EC 1.1.1.35, 1.3.1.34, 1.3.3.6, 2.3.1.16, 3.1.2.2, 3.1.2.27, 4.2.1.17, 5.1.99.4, 5.3.3.8, 6.2.1.-), encoded by ACAA1 or HSD17B10 or HADHA or ACOX3 or ACOT7 or ACOT8 or DECR1 or ACOT2 or ECHS1 or SLC27A1 or HSD17B4 or BAAT or HADHB or HADH or SLC27A2 or SLC27A3 or AASDH or ACOX1 or ACSF2 or SLC27A4 or ACAA2 or ECI1 or ACSF3 or ACOT4 or ACOT1 or ECI2 or AMACR or DECR2 or LOC344967. PMID 12055339, 3583682, 743206, 9144563.
- Water + Oxygen + 3 Proton + Nicotinamide Adenine Dinucleotide + Coenzyme A + Adenosine Triphosphate + 9-Carboxy-Gamma-Tocotrienol → Nicotinamide Adenine Dinucleotide - Reduced + Propanoyl Coenzyme A + Adenosine Monophosphate + Diphosphate + Hydrogen Peroxide + 7-Carboxy-Gamma-Tocotrienol in the mitochondrion. 3-Hydroxyacyl Coenzyme A Dehydrogenase (EC 1.1.1.35, 1.3.3.6, 2.3.1.154, 2.3.1.16, 3.1.2.2, 4.2.1.17, 5.1.99.4, 6.2.1.-), encoded by ACAA1 or HSD17B10 or HADHA or ACOX3 or ACOT7 or ACOT8 or ACOT2 or ECHS1 or SLC27A1 or HSD17B4 or BAAT or HADHB or HADH or SLC27A2 or SLC27A3 or AASDH or ACOX1 or ACSF2 or SLC27A4 or ACAA2 or ACSF3 or ACOT4 or ACOT1 or AMACR or LOC344967.
- Water + Oxygen + 3 Proton + Nicotinamide Adenine Dinucleotide + Coenzyme A + Adenosine Triphosphate + 7-Carboxy-Gamma-Tocotrienol → Nicotinamide Adenine Dinucleotide - Reduced + Acetyl Coenzyme A + Adenosine Monophosphate + Diphosphate + Hydrogen Peroxide + 5-Carboxy-Gamma-Chromanol in the mitochondrion. 3-Hydroxyacyl Coenzyme A Dehydrogenase (EC 1.1.1.35, 1.3.1.34, 1.3.3.6, 2.3.1.16, 3.1.2.2, 3.1.2.27, 4.2.1.17, 5.1.99.4, 5.3.3.8, 6.2.1.-), encoded by ACAA1 or HSD17B10 or HADHA or ACOX3 or ACOT7 or ACOT8 or DECR1 or ACOT2 or ECHS1 or SLC27A1 or HSD17B4 or BAAT or HADHB or HADH or SLC27A2 or SLC27A3 or AASDH or ACOX1 or ACSF2 or SLC27A4 or ACAA2 or ECI1 or ACSF3 or ACOT4 or ACOT1 or ECI2 or AMACR or DECR2 or LOC344967. PMID 1286669, 2211729, 8621661.
- Water + Oxygen + Proton + Nicotinamide Adenine Dinucleotide + Coenzyme A + Adenosine Triphosphate + 5-Carboxy-Gamma-Chromanol → Nicotinamide Adenine Dinucleotide - Reduced + Propanoyl Coenzyme A + Adenosine Monophosphate + Diphosphate + Hydrogen Peroxide + Gama-Carboxyethyl-Hydroxychroman in the mitochondrion. 3-Hydroxyacyl Coenzyme A Dehydrogenase (EC 1.1.1.35, 1.3.3.6, 2.3.1.154, 2.3.1.16, 3.1.2.2, 4.2.1.17, 5.1.99.4, 6.2.1.-), encoded by ACAA1 or HSD17B10 or HADHA or ACOX3 or ACOT7 or ACOT8 or ACOT2 or ECHS1 or SLC27A1 or HSD17B4 or BAAT or HADHB or HADH or SLC27A2 or SLC27A3 or AASDH or ACOX1 or ACSF2 or SLC27A4 or ACAA2 or ACSF3 or ACOT4 or ACOT1 or AMACR or LOC344967. PMID 10329704, 7639524, 8687463.
- Water + Oxygen + Proton + Nicotinamide Adenine Dinucleotide + Coenzyme A + Adenosine Triphosphate + 13'-Carboxy-Gama-Tocopherol → Nicotinamide Adenine Dinucleotide - Reduced + Propanoyl Coenzyme A + Adenosine Monophosphate + Diphosphate + Hydrogen Peroxide + 11-Carboxy-Gamma-Chromanol in the mitochondrion. HMR_6470 (EC 1.1.1.95), no gene assigned. PMID 14645240.
- Water + Oxygen + Proton + Nicotinamide Adenine Dinucleotide + Coenzyme A + Adenosine Triphosphate + 11-Carboxy-Gamma-Chromanol → Nicotinamide Adenine Dinucleotide - Reduced + Acetyl Coenzyme A + Adenosine Monophosphate + Diphosphate + Hydrogen Peroxide + 9-Carboxy-Gamma-Chromanol in the mitochondrion. 3-Hydroxyacyl Coenzyme A Dehydrogenase (EC 1.1.1.35, 1.3.3.6, 2.3.1.154, 2.3.1.16, 3.1.2.2, 4.2.1.17, 5.1.99.4, 6.2.1.-), encoded by ACAA1 or HSD17B10 or HADHA or ACOX3 or ACOT7 or ACOT8 or ACOT2 or ECHS1 or SLC27A1 or HSD17B4 or BAAT or HADHB or HADH or SLC27A2 or SLC27A3 or AASDH or ACOX1 or ACSF2 or SLC27A4 or ACAA2 or ACSF3 or ACOT4 or ACOT1 or AMACR or LOC344967. PMID 10762066, 6821365, 8505317.
- Water + Oxygen + Proton + Nicotinamide Adenine Dinucleotide + Coenzyme A + Adenosine Triphosphate + 9-Carboxy-Gamma-Chromanol → Nicotinamide Adenine Dinucleotide - Reduced + Propanoyl Coenzyme A + Adenosine Monophosphate + Diphosphate + Hydrogen Peroxide + 7-Carboxy-Gamma-Chromanol in the mitochondrion. 3-Hydroxyacyl Coenzyme A Dehydrogenase (EC 1.1.1.35, 1.3.3.6, 2.3.1.154, 2.3.1.16, 3.1.2.2, 4.2.1.17, 5.1.99.4, 6.2.1.-), encoded by ACAA1 or HSD17B10 or HADHA or ACOX3 or ACOT7 or ACOT8 or ACOT2 or ECHS1 or SLC27A1 or HSD17B4 or BAAT or HADHB or HADH or SLC27A2 or SLC27A3 or AASDH or ACOX1 or ACSF2 or SLC27A4 or ACAA2 or ACSF3 or ACOT4 or ACOT1 or AMACR or LOC344967.
- Water + Oxygen + Proton + Nicotinamide Adenine Dinucleotide + Coenzyme A + Adenosine Triphosphate + 7-Carboxy-Gamma-Chromanol → Nicotinamide Adenine Dinucleotide - Reduced + Acetyl Coenzyme A + Adenosine Monophosphate + Diphosphate + Hydrogen Peroxide + 5-Carboxy-Gamma-Chromanol in the mitochondrion. 3-Hydroxyacyl Coenzyme A Dehydrogenase (EC 1.1.1.35, 1.3.3.6, 2.3.1.154, 2.3.1.16, 3.1.2.2, 4.2.1.17, 5.1.99.4, 6.2.1.-), encoded by ACAA1 or HSD17B10 or HADHA or ACOX3 or ACOT7 or ACOT8 or ACOT2 or ECHS1 or SLC27A1 or HSD17B4 or BAAT or HADHB or HADH or SLC27A2 or SLC27A3 or AASDH or ACOX1 or ACSF2 or SLC27A4 or ACAA2 or ACSF3 or ACOT4 or ACOT1 or AMACR or LOC344967.
- Water + Oxygen + Proton + Nicotinamide Adenine Dinucleotide + Coenzyme A + Adenosine Triphosphate + 13'-Carboxy-Alpha-Tocopherol → Nicotinamide Adenine Dinucleotide - Reduced + Propanoyl Coenzyme A + Adenosine Monophosphate + Diphosphate + Hydrogen Peroxide + 11-Carboxy-Alpha-Chromanol in the mitochondrion. HMR_6482 (EC 1.1.1.79, 1.1.1.81), no gene assigned.
- Water + Oxygen + Proton + Nicotinamide Adenine Dinucleotide + Coenzyme A + Adenosine Triphosphate + 11-Carboxy-Alpha-Chromanol → Nicotinamide Adenine Dinucleotide - Reduced + Acetyl Coenzyme A + Adenosine Monophosphate + Diphosphate + Hydrogen Peroxide + 9-Carboxy-Alpha-Chromanol in the mitochondrion. 3-Hydroxyacyl Coenzyme A Dehydrogenase (EC 1.1.1.35, 1.3.3.6, 2.3.1.154, 2.3.1.16, 3.1.2.2, 4.2.1.17, 5.1.99.4, 6.2.1.-), encoded by ACAA1 or HSD17B10 or HADHA or ACOX3 or ACOT7 or ACOT8 or ACOT2 or ECHS1 or SLC27A1 or HSD17B4 or BAAT or HADHB or HADH or SLC27A2 or SLC27A3 or AASDH or ACOX1 or ACSF2 or SLC27A4 or ACAA2 or ACSF3 or ACOT4 or ACOT1 or AMACR or LOC344967.
- Water + Oxygen + Proton + Nicotinamide Adenine Dinucleotide + Coenzyme A + Adenosine Triphosphate + 9-Carboxy-Alpha-Chromanol → Nicotinamide Adenine Dinucleotide - Reduced + Propanoyl Coenzyme A + Adenosine Monophosphate + Diphosphate + Hydrogen Peroxide + 7-Carboxy-Alpha-Chromanol in the mitochondrion. 3-Hydroxyacyl Coenzyme A Dehydrogenase (EC 1.1.1.35, 1.3.3.6, 2.3.1.154, 2.3.1.16, 3.1.2.2, 4.2.1.17, 5.1.99.4, 6.2.1.-), encoded by ACAA1 or HSD17B10 or HADHA or ACOX3 or ACOT7 or ACOT8 or ACOT2 or ECHS1 or SLC27A1 or HSD17B4 or BAAT or HADHB or HADH or SLC27A2 or SLC27A3 or AASDH or ACOX1 or ACSF2 or SLC27A4 or ACAA2 or ACSF3 or ACOT4 or ACOT1 or AMACR or LOC344967.
- Water + Oxygen + Proton + Nicotinamide Adenine Dinucleotide + Coenzyme A + Adenosine Triphosphate + 7-Carboxy-Alpha-Chromanol → Nicotinamide Adenine Dinucleotide - Reduced + Acetyl Coenzyme A + Adenosine Monophosphate + Diphosphate + Hydrogen Peroxide + 5-Carboxy-Alpha-Chromanol in the mitochondrion. HMR_6488 (EC 2.6.1.1), no gene assigned.
- Proton [cytosol] + Ubiquinone-10 [mitochondrion] + (+)-Alpha-Tocopherol [cytosol] ⇌ Ubiquinol-10 [mitochondrion] + Alpha-Tocopheryl Quinone [cytosol]. HMR_6499, no gene assigned.
- Ubiquinone-10 [mitochondrion] + Alpha-Tocopheryl Hydroquinone [cytosol] ⇌ Ubiquinol-10 [mitochondrion] + Alpha-Tocopheryl Quinone [cytosol]. HMR 6500 (EC 2.6.1.1, 2.6.1.7), no gene assigned. PMID 9223282.